Fatty acid synthesis in Escherichia coli O104 H4 str C227 11
Subsystem of AGORA2 Escherichia coli O104 H4 str C227 11, a genome-scale metabolic model of Escherichia coli O104 H4 str C227 11, version 2.01. It holds 117 reactions and 9 genes.

- 10-methyl-trans-undec-2-enoyl-ACP + H+ + NADH -> 10-methyl-undecanoyl-ACP + NAD+ in the cytosol. 10-methyl-trans-undec-2-enoyl-ACPNAD+ oxidoreductase (A-specific) (EC 1.3.1.9), encoded by C22711_RS26910. MetaNetX MNXR27722.
- 10-methyl-undecanoyl-ACP + H+ + Malonyl-[acyl-carrier protein] -> 12-methyl-3-oxo-tridecanoyl-ACP + acyl carrier protein + CO2 in the cytosol. 10-methyl-undecanoyl-ACPmalonyl-[acyl-carrier-protein] C-acyltransferase (decarboxylating) (EC 2.3.1.41), encoded by C22711_RS10280 and C22711_RS10300. MetaNetX MNXR47572.
- 12-methyl-3-oxo-tridecanoyl-ACP + H+ + NADPH <-> 12-methyl-3-hydroxy-tridecanoyl-ACP + NADP+ in the cytosol. 12-methyl-3-oxo-tridecanoyl-ACPNADP+ oxidoreductase (EC 1.1.1.100), encoded by C22711_RS10290. MetaNetX MNXR27700.
- acyl carrier protein + CO2 + H2O + Myristoyl-ACP (n-C14:0ACP) + 2 NADP+ -> Dodecanoyl-ACP (n-C12:0ACP) + 3 H+ + Malonyl-[acyl-carrier protein] + 2 NADPH in the cytosol. Fatty-acyl-ACP synthase (n-C14:0ACP), reversed, no gene assigned. MetaNetX MNXR55397.
- Dodecanoyl-ACP (n-C12:0ACP) + H+ + Malonyl-[acyl-carrier protein] -> 3-Oxotetradecanoyl-[acyl-carrier protein] + acyl carrier protein + CO2 in the cytosol. 3-oxoacyl-[acyl-carrier-protein] synthase (n-C14:0) (EC 2.3.1.41), encoded by (C22711_RS10300 and C22711_RS10280) or C22711_RS01555. MetaNetX MNXR81382.
- 3-Oxotetradecanoyl-[acyl-carrier protein] + H+ + NADPH <-> (R)-3-Hydroxytetradecanoyl-[acyl-carrier protein] + NADP+ in the cytosol. 3-oxoacyl-[acyl-carrier-protein] reductase (n-C14:0) (EC 1.1.1.100), encoded by C22711_RS10290. MetaNetX MNXR68185.
- (R)-3-Hydroxytetradecanoyl-[acyl-carrier protein] -> H2O + trans-Tetradec-2-enoyl-[acyl-carrier protein] in the cytosol. 3-hydroxyacyl-[acyl-carrier-protein] dehydratase (n-C14:0) (EC 4.2.1.59), no gene assigned. MetaNetX MNXR68170.
- H+ + NADH + trans-Tetradec-2-enoyl-[acyl-carrier protein] -> Myristoyl-ACP (n-C14:0ACP) + NAD+ in the cytosol. enoyl-[acyl-carrier-protein] reductase (NADH) (n-C14:0) (EC 1.3.1.9), encoded by C22711_RS26910. MetaNetX MNXR68773.
- H+ + Malonyl-[acyl-carrier protein] + Myristoyl-ACP (n-C14:0ACP) -> 3-Oxohexadecanoyl-[acyl-carrier protein] + acyl carrier protein + CO2 in the cytosol. 3-oxoacyl-[acyl-carrier-protein] synthase (n-C16:0) (EC 2.3.1.41), encoded by (C22711_RS10300 and C22711_RS10280) or C22711_RS01555. MetaNetX MNXR81383.
- 3-Oxohexadecanoyl-[acyl-carrier protein] + H+ + NADPH <-> R-3-hydroxypalmitoyl-[acyl-carrier protein] + NADP+ in the cytosol. 3-oxoacyl-[acyl-carrier-protein] reductase (n-C16:0) (EC 1.1.1.100), encoded by C22711_RS10290. MetaNetX MNXR68186.
- R-3-hydroxypalmitoyl-[acyl-carrier protein] -> H2O + trans-Hexadec-2-enoyl-[acyl-carrier protein] in the cytosol. 3-hydroxyacyl-[acyl-carrier-protein] dehydratase (n-C16:0) (EC 4.2.1.59), no gene assigned. MetaNetX MNXR68172.
- H+ + NADH + trans-Hexadec-2-enoyl-[acyl-carrier protein] -> NAD+ + Palmitoyl-ACP (n-C16:0ACP) in the cytosol. enoyl-[acyl-carrier-protein] reductase (NADH) (n-C16:0) (EC 1.3.1.9), encoded by C22711_RS26910. MetaNetX MNXR74372.
- H+ + Malonyl-[acyl-carrier protein] + Palmitoyl-ACP (n-C16:0ACP) -> 3-Oxooctadecanoyl-[acyl-carrier protein] + acyl carrier protein + CO2 in the cytosol. 3-oxoacyl-[acyl-carrier-protein] synthase (n-C18:0) (EC 2.3.1.41), encoded by C22711_RS10300 and C22711_RS10280. MetaNetX MNXR79893.
- 3-Oxooctadecanoyl-[acyl-carrier protein] + H+ + NADPH <-> (R)-3-Hydroxyoctadecanoyl-[acyl-carrier protein] + NADP+ in the cytosol. 3-oxoacyl-[acyl-carrier-protein] reductase (n-C18:0) (EC 1.1.1.100), encoded by C22711_RS10290. MetaNetX MNXR27735.
- (R)-3-Hydroxyoctadecanoyl-[acyl-carrier protein] -> H2O + trans-octadec-2-enoyl-[acyl-carrier protein] in the cytosol. 3-hydroxyacyl-[acyl-carrier-protein] dehydratase (n-C18:0) (EC 4.2.1.59), no gene assigned. MetaNetX MNXR27736.
- H+ + NADH + trans-octadec-2-enoyl-[acyl-carrier protein] -> NAD+ + Octadecanoyl-ACP (n-C18:0ACP) in the cytosol. enoyl-[acyl-carrier-protein] reductase (NADH) (n-C18:0) (EC 1.3.1.9), encoded by C22711_RS26910. MetaNetX MNXR27738.
- H+ + Malonyl-[acyl-carrier protein] + Octanoyl-ACP (n-C8:0ACP) -> 3-Oxodecanoyl-[acyl-carrier protein] + acyl carrier protein + CO2 in the cytosol. 3-oxoacyl-[acyl-carrier-protein] synthase (n-C10:0) (EC 2.3.1.41), encoded by (C22711_RS10300 and C22711_RS10280) or C22711_RS01555. MetaNetX MNXR81380.
- 3-Oxodecanoyl-[acyl-carrier protein] + H+ + NADPH <-> (R)-3-Hydroxydecanoyl-[acyl-carrier protein] + NADP+ in the cytosol. 3-oxoacyl-[acyl-carrier-protein] reductase (n-C10:0) (EC 1.1.1.100), encoded by C22711_RS10290. MetaNetX MNXR68183.
- (R)-3-Hydroxydecanoyl-[acyl-carrier protein] -> H2O + trans-Dec-2-enoyl-[acyl-carrier protein] in the cytosol. 3-hydroxyacyl-[acyl-carrier-protein] dehydratase (n-C10:0) (EC 4.2.1.59), no gene assigned. MetaNetX MNXR68167.
- H+ + NADH + trans-Dec-2-enoyl-[acyl-carrier protein] -> Decanoyl-ACP (n-C10:0ACP) + NAD+ in the cytosol. enoyl-[acyl-carrier-protein] reductase (NADH) (n-C10:0) (EC 1.3.1.9), encoded by C22711_RS26910. MetaNetX MNXR68768.
- Decanoyl-ACP (n-C10:0ACP) + H+ + Malonyl-[acyl-carrier protein] -> 3-Oxododecanoyl-[acyl-carrier protein] + acyl carrier protein + CO2 in the cytosol. 3-oxoacyl-[acyl-carrier-protein] synthase (n-C12:0) (EC 2.3.1.41), encoded by (C22711_RS10280 and C22711_RS10300) or C22711_RS01555. MetaNetX MNXR81381.
- 3-Oxododecanoyl-[acyl-carrier protein] + H+ + NADPH <-> (R)-3-Hydroxydodecanoyl-[acyl-carrier protein] + NADP+ in the cytosol. 3-oxoacyl-[acyl-carrier-protein] reductase (n-C12:0) (EC 1.1.1.100), encoded by C22711_RS10290. MetaNetX MNXR68184.
- (R)-3-Hydroxydodecanoyl-[acyl-carrier protein] -> H2O + trans-Dodec-2-enoyl-[acyl-carrier protein] in the cytosol. 3-hydroxyacyl-[acyl-carrier-protein] dehydratase (n-C12:0) (EC 4.2.1.59), no gene assigned. MetaNetX MNXR68168.
- H+ + NADH + trans-Dodec-2-enoyl-[acyl-carrier protein] -> Dodecanoyl-ACP (n-C12:0ACP) + NAD+ in the cytosol. enoyl-[acyl-carrier-protein] reductase (NADH) (n-C12:0) (EC 1.3.1.9), encoded by C22711_RS26910. MetaNetX MNXR68770.
- 10-methyl-dodecanoyl-ACP + H+ + Malonyl-[acyl-carrier protein] -> 12-methyl-3-oxo-tetra-decanoyl-ACP + acyl carrier protein + CO2 in the cytosol. 10-methyl-dodecanoyl-ACPmalonyl-[acyl-carrier-protein] C-acyltransferase (decarboxylating) (EC 2.3.1.41), encoded by C22711_RS10280 and C22711_RS10300. MetaNetX MNXR47558.
- 12-methyl-3-oxo-tetra-decanoyl-ACP + H+ + NADPH <-> 12-methyl-3-hydroxy-tetra-decanoyl-ACP + NADP+ in the cytosol. 12-methyl-3-oxo-tetra-decanoyl-ACPNADP+ oxidoreductase (EC 1.1.1.100), encoded by C22711_RS10290. MetaNetX MNXR27650.
- 12-methyl-3-hydroxy-tetra-decanoyl-ACP -> 12-methyl-trans-tetra-dec-2-enoyl-ACP + H2O in the cytosol. 12-methyl-3-hydroxy-tetra-decanoyl-ACP hydro-lyase (EC 4.2.1.59), no gene assigned. MetaNetX MNXR27651.
- 12-methyl-trans-tetra-dec-2-enoyl-ACP + H+ + NADH -> 12-methyl-tetra-decanoyl-ACP + NAD+ in the cytosol. 12-methyl-trans-tetra-dec-2-enoyl-ACPNAD+ oxidoreductase (A-specific) (EC 1.3.1.9), encoded by C22711_RS26910. MetaNetX MNXR27711.
- 12-methyl-tetra-decanoyl-ACP + H+ + Malonyl-[acyl-carrier protein] -> 14-methyl-3-oxo-hexa-decanoyl-ACP + acyl carrier protein + CO2 in the cytosol. 12-methyl-tetra-decanoyl-ACPmalonyl-[acyl-carrier-protein] C-acyltransferase (decarboxylating) (EC 2.3.1.41), encoded by C22711_RS10300 and C22711_RS10280. MetaNetX MNXR47559.
- 14-methyl-3-oxo-hexa-decanoyl-ACP + H+ + NADPH <-> 14-methyl-3-hydroxy-hexa-decanoyl-ACP + NADP+ in the cytosol. 14-methyl-3-oxo-hexa-decanoyl-ACPNADP+ oxidoreductase (EC 1.1.1.100), encoded by C22711_RS10290. MetaNetX MNXR27654.
- 14-methyl-3-hydroxy-hexa-decanoyl-ACP -> 14-methyl-trans-hexa-dec-2-enoyl-ACP + H2O in the cytosol. 14-methyl-3-hydroxy-hexa-decanoyl-ACP hydro-lyase (EC 4.2.1.59), no gene assigned. MetaNetX MNXR27655.
- 14-methyl-trans-hexa-dec-2-enoyl-ACP + H+ + NADH -> 14-methyl-hexa-decanoyl-ACP + NAD+ in the cytosol. 14-methyl-trans-hexa-dec-2-enoyl-ACPNAD+ oxidoreductase (A-specific) (EC 1.3.1.9), encoded by C22711_RS26910. MetaNetX MNXR27712.
- 11-methyl-dodecanoyl-ACP + H+ + Malonyl-[acyl-carrier protein] -> 13-methyl-3-oxo-tetra-decanoyl-ACP + acyl carrier protein + CO2 in the cytosol. 11-methyl-dodecanoyl-ACPmalonyl-[acyl-carrier-protein] C-acyltransferase (decarboxylating) (EC 2.3.1.41), encoded by C22711_RS10300 and C22711_RS10280. MetaNetX MNXR47565.
- 13-methyl-3-oxo-tetra-decanoyl-ACP + H+ + NADPH <-> 13-methyl-3-hydroxy-tetra-decanoyl-ACP + NADP+ in the cytosol. 13-methyl-3-oxo-tetra-decanoyl-ACPNADP+ oxidoreductase (EC 1.1.1.100), encoded by C22711_RS10290. MetaNetX MNXR27675.
- 13-methyl-3-hydroxy-tetra-decanoyl-ACP -> 13-methyl-trans-tetra-dec-2-enoyl-ACP + H2O in the cytosol. 13-methyl-3-hydroxy-tetra-decanoyl-ACP hydro-lyase (EC 4.2.1.59), no gene assigned. MetaNetX MNXR27676.
- 13-methyl-trans-tetra-dec-2-enoyl-ACP + H+ + NADH -> 13-methyl-tetra-decanoyl-ACP + NAD+ in the cytosol. 13-methyl-trans-tetra-dec-2-enoyl-ACPNAD+ oxidoreductase (A-specific) (EC 1.3.1.9), encoded by C22711_RS26910. MetaNetX MNXR27717.
- 13-methyl-tetra-decanoyl-ACP + H+ + Malonyl-[acyl-carrier protein] -> 15-methyl-3-oxo-hexa-decanoyl-ACP + acyl carrier protein + CO2 in the cytosol. 13-methyl-tetra-decanoyl-ACPmalonyl-[acyl-carrier-protein] C-acyltransferase (decarboxylating) (EC 2.3.1.41), encoded by C22711_RS10280 and C22711_RS10300. MetaNetX MNXR47566.
- 15-methyl-3-oxo-hexa-decanoyl-ACP + H+ + NADPH <-> 15-methyl-3-hydroxy-hexa-decanoyl-ACP + NADP+ in the cytosol. 15-methyl-3-oxo-hexa-decanoyl-ACPNADP+ oxidoreductase (EC 1.1.1.100), encoded by C22711_RS10290. MetaNetX MNXR27679.
- 15-methyl-3-hydroxy-hexa-decanoyl-ACP -> 15-methyl-trans-hexa-dec-2-enoyl-ACP + H2O in the cytosol. 15-methyl-3-hydroxy-hexa-decanoyl-ACP hydro-lyase (EC 4.2.1.59), no gene assigned. MetaNetX MNXR27680.
- 15-methyl-trans-hexa-dec-2-enoyl-ACP + H+ + NADH -> 15-methyl-hexa-decanoyl-ACP + NAD+ in the cytosol. 15-methyl-trans-hexa-dec-2-enoyl-ACPNAD+ oxidoreductase (A-specific) (EC 1.3.1.9), encoded by C22711_RS26910. MetaNetX MNXR27718.
- 12-methyl-tridecanoyl-ACP + H+ + Malonyl-[acyl-carrier protein] -> 14-methyl-3-oxo-pentadecanoyl-ACP + acyl carrier protein + CO2 in the cytosol. 12-methyl-tridecanoyl-ACPmalonyl-[acyl-carrier-protein] C-acyltransferase (decarboxylating) (EC 2.3.1.41), encoded by C22711_RS10280 and C22711_RS10300. MetaNetX MNXR47573.
- 14-methyl-3-oxo-pentadecanoyl-ACP + H+ + NADPH <-> 14-methyl-3-hydroxy-pentadecanoyl-ACP + NADP+ in the cytosol. 14-methyl-3-oxo-pentadecanoyl-ACPNADP+ oxidoreductase (EC 1.1.1.100), encoded by C22711_RS10290. MetaNetX MNXR27704.
- 2-methylpropionyl-ACP,isobutyryl-ACP + H+ + Malonyl-[acyl-carrier protein] -> 4-methyl-3-oxo-pentanoyl-ACP + acyl carrier protein + CO2 in the cytosol. 2-methylpropionyl-ACPmalonyl-[acyl-carrier-protein] C-acyltransferase (decarboxylating) (EC 2.3.1.41), encoded by C22711_RS10280 and C22711_RS10300. MetaNetX MNXR47568.
- 4-methyl-3-oxo-pentanoyl-ACP + H+ + NADPH <-> 4-methyl-3-hydroxy-pentanoyl-ACP + NADP+ in the cytosol. 4-methyl-3-oxo-pentanoyl-ACPNADP+ oxidoreductase (EC 1.1.1.100), encoded by C22711_RS10290. MetaNetX MNXR27684.
- 3-methylbutanoyl-ACP,isovaleryl-ACP + H+ + Malonyl-[acyl-carrier protein] -> 5-methyl-3-oxo-hexanoyl-ACP + acyl carrier protein + CO2 in the cytosol. 3-methylbutanoyl-ACPmalonyl-[acyl-carrier-protein] C-acyltransferase (decarboxylating) (EC 2.3.1.41), encoded by C22711_RS10300 and C22711_RS10280. MetaNetX MNXR47561.
- 5-methyl-3-oxo-hexanoyl-ACP + H+ + NADPH <-> 5-methyl-3-hydroxy-hexanoyl-ACP + NADP+ in the cytosol. 5-methyl-3-oxo-hexanoyl-ACPNADP+ oxidoreductase (EC 1.1.1.100), encoded by C22711_RS10290. MetaNetX MNXR27659.
- 5-methyl-3-hydroxy-hexanoyl-ACP -> 5-methyl-trans-hex-2-enoyl-ACP + H2O in the cytosol. 5-methyl-3-hydroxy-hexanoyl-ACP hydro-lyase (EC 4.2.1.59), no gene assigned. MetaNetX MNXR27660.
- 5-methyl-trans-hex-2-enoyl-ACP + H+ + NADH -> 5-methyl-hexanoyl-ACP + NAD+ in the cytosol. 5-methyl-trans-hex-2-enoyl-ACPNAD+ oxidoreductase (A-specific) (EC 1.3.1.9), encoded by C22711_RS26910. MetaNetX MNXR27713.
- 5-methyl-hexanoyl-ACP + H+ + Malonyl-[acyl-carrier protein] -> 7-methyl-3-oxo-octanoyl-ACP + acyl carrier protein + CO2 in the cytosol. 5-methyl-hexanoyl-ACPmalonyl-[acyl-carrier-protein] C-acyltransferase (decarboxylating) (EC 2.3.1.41), encoded by C22711_RS10300 and C22711_RS10280. MetaNetX MNXR47562.
- 7-methyl-3-oxo-octanoyl-ACP + H+ + NADPH <-> 7-methyl-3-hydroxy-octanoyl-ACP + NADP+ in the cytosol. 7-methyl-3-oxo-octanoyl-ACPNADP+ oxidoreductase (EC 1.1.1.100), encoded by C22711_RS10290. MetaNetX MNXR27663.
- 7-methyl-3-hydroxy-octanoyl-ACP -> 7-methyl-trans-oct-2-enoyl-ACP + H2O in the cytosol. 7-methyl-3-hydroxy-octanoyl-ACP hydro-lyase (EC 4.2.1.59), no gene assigned. MetaNetX MNXR27664.
- 7-methyl-trans-oct-2-enoyl-ACP + H+ + NADH -> 7-methyl-octanoyl-ACP + NAD+ in the cytosol. 7-methyl-trans-oct-2-enoyl-ACPNAD+ oxidoreductase (A-specific) (EC 1.3.1.9), encoded by C22711_RS26910. MetaNetX MNXR27714.
- 7-methyl-octanoyl-ACP + H+ + Malonyl-[acyl-carrier protein] -> 9-methyl-3-oxo-decanoyl-ACP + acyl carrier protein + CO2 in the cytosol. 7-methyl-octanoyl-ACPmalonyl-[acyl-carrier-protein] C-acyltransferase (decarboxylating) (EC 2.3.1.41), encoded by C22711_RS10280 and C22711_RS10300. MetaNetX MNXR47563.
- 9-methyl-3-oxo-decanoyl-ACP + H+ + NADPH <-> 9-methyl-3-hydroxy-decanoyl-ACP + NADP+ in the cytosol. 9-methyl-3-oxo-decanoyl-ACPNADP+ oxidoreductase (EC 1.1.1.100), encoded by C22711_RS10290. MetaNetX MNXR27667.
- 9-methyl-3-hydroxy-decanoyl-ACP -> 9-methyl-trans-dec-2-enoyl-ACP + H2O in the cytosol. 9-methyl-3-hydroxy-decanoyl-ACP hydro-lyase (EC 4.2.1.59), no gene assigned. MetaNetX MNXR27668.
- 9-methyl-trans-dec-2-enoyl-ACP + H+ + NADH -> 9-methyl-decanoyl-ACP + NAD+ in the cytosol. 9-methyl-trans-dec-2-enoyl-ACPNAD+ oxidoreductase (A-specific) (EC 1.3.1.9), encoded by C22711_RS26910. MetaNetX MNXR27715.
- 9-methyl-decanoyl-ACP + H+ + Malonyl-[acyl-carrier protein] -> 11-methyl-3-oxo-dodecanoyl-ACP + acyl carrier protein + CO2 in the cytosol. 9-methyl-decanoyl-ACPmalonyl-[acyl-carrier-protein] C-acyltransferase (decarboxylating) (EC 2.3.1.41), encoded by C22711_RS10280 and C22711_RS10300. MetaNetX MNXR47564.
- 11-methyl-3-oxo-dodecanoyl-ACP + H+ + NADPH <-> 11-methyl-3-hydroxy-dodecanoyl-ACP + NADP+ in the cytosol. 11-methyl-3-oxo-dodecanoyl-ACPNADP+ oxidoreductase (EC 1.1.1.100), encoded by C22711_RS10290. MetaNetX MNXR27671.
- 11-methyl-3-hydroxy-dodecanoyl-ACP -> 11-methyl-trans-dodec-2-enoyl-ACP + H2O in the cytosol. 11-methyl-3-hydroxy-dodecanoyl-ACP hydro-lyase (EC 4.2.1.59), no gene assigned. MetaNetX MNXR27672.
- 11-methyl-trans-dodec-2-enoyl-ACP + H+ + NADH -> 11-methyl-dodecanoyl-ACP + NAD+ in the cytosol. 11-methyl-trans-dodec-2-enoyl-ACPNAD+ oxidoreductase (A-specific) (EC 1.3.1.9), encoded by C22711_RS26910. MetaNetX MNXR27716.
- 2-methylbutanoyl-ACP,2-methylbutyryl-ACP + H+ + Malonyl-[acyl-carrier protein] -> 4-methyl-3-oxo-hexanoyl-ACP + acyl carrier protein + CO2 in the cytosol. 4-methyl-3-oxo-hexanoyl-ACPmalonyl-[acyl-carrier-protein] C-acyltransferase (decarboxylating) (EC 2.3.1.41), encoded by C22711_RS10280 and C22711_RS10300. MetaNetX MNXR47554.
- 4-methyl-3-oxo-hexanoyl-ACP + H+ + NADPH <-> 4-methyl-3-hydroxy-hexanoyl-ACP + NADP+ in the cytosol. 4-methyl-3-oxo-hexanoyl-ACPNADP+ oxidoreductase (EC 1.1.1.100), encoded by C22711_RS10290. MetaNetX MNXR27634.
- 4-methyl-3-hydroxy-hexanoyl-ACP -> 4-methyl-trans-hex-2-enoyl-ACP + H2O in the cytosol. 4-methyl-3-hydroxy-hexanoyl-ACP hydro-lyase (EC 4.2.1.59), no gene assigned. MetaNetX MNXR27635.
- 4-methyl-trans-hex-2-enoyl-ACP + H+ + NADH -> 4-methyl-hexanoyl-ACP + NAD+ in the cytosol. 4-methyl-trans-hex-2-enoyl-ACPNAD+ oxidoreductase (A-specific) (EC 1.3.1.9), encoded by C22711_RS26910. MetaNetX MNXR27707.
- 4-methyl-hexanoyl-ACP + H+ + Malonyl-[acyl-carrier protein] -> 6-methyl-3-oxo-octanoyl-ACP + acyl carrier protein + CO2 in the cytosol. 4-methyl-hexanoyl-ACPmalonyl-[acyl-carrier-protein] C-acyltransferase (decarboxylating) (EC 2.3.1.41), encoded by C22711_RS10300 and C22711_RS10280. MetaNetX MNXR47555.
- 6-methyl-3-oxo-octanoyl-ACP + H+ + NADPH <-> 6-methyl-3-hydroxy-octanoyl-ACP + NADP+ in the cytosol. 6-methyl-3-oxo-octanoyl-ACPNADP+ oxidoreductase (EC 1.1.1.100), encoded by C22711_RS10290. MetaNetX MNXR27638.
- 6-methyl-3-hydroxy-octanoyl-ACP -> 6-methyl-trans-oct-2-enoyl-ACP + H2O in the cytosol. 6-methyl-3-hydroxy-octanoyl-ACP hydro-lyase (EC 4.2.1.59), no gene assigned. MetaNetX MNXR27639.
- 6-methyl-trans-oct-2-enoyl-ACP + H+ + NADH -> 6-methyl-octanoyl-ACP + NAD+ in the cytosol. 6-methyl-trans-oct-2-enoyl-ACPNAD+ oxidoreductase (A-specific) (EC 1.3.1.9), encoded by C22711_RS26910. MetaNetX MNXR27708.
- 6-methyl-octanoyl-ACP + H+ + Malonyl-[acyl-carrier protein] -> 8-methyl-3-oxo-decanoyl-ACP + acyl carrier protein + CO2 in the cytosol. 6-methyl-octanoyl-ACPmalonyl-[acyl-carrier-protein] C-acyltransferase (decarboxylating) (EC 2.3.1.41), encoded by C22711_RS10300 and C22711_RS10280. MetaNetX MNXR47556.
- 8-methyl-3-oxo-decanoyl-ACP + H+ + NADPH <-> 8-methyl-3-hydroxy-decanoyl-ACP + NADP+ in the cytosol. 8-methyl-3-oxo-decanoyl-ACPNADP+ oxidoreductase (EC 1.1.1.100), encoded by C22711_RS10290. MetaNetX MNXR27642.
- 8-methyl-3-hydroxy-decanoyl-ACP -> 8-methyl-trans-dec-2-enoyl-ACP + H2O in the cytosol. 8-methyl-3-hydroxy-decanoyl-ACP hydro-lyase (EC 4.2.1.59), no gene assigned. MetaNetX MNXR27643.
- 8-methyl-trans-dec-2-enoyl-ACP + H+ + NADH -> 8-methyl-decanoyl-ACP + NAD+ in the cytosol. 8-methyl-trans-dec-2-enoyl-ACPNAD+ oxidoreductase (A-specific) (EC 1.3.1.9), encoded by C22711_RS26910. MetaNetX MNXR27709.
- 8-methyl-decanoyl-ACP + H+ + Malonyl-[acyl-carrier protein] -> 10-methyl-3-oxo-dodecanoyl-ACP + acyl carrier protein + CO2 in the cytosol. 8-methyl-decanoyl-ACPmalonyl-[acyl-carrier-protein] C-acyltransferase (decarboxylating) (EC 2.3.1.41), encoded by C22711_RS10300 and C22711_RS10280. MetaNetX MNXR47557.
- 10-methyl-3-oxo-dodecanoyl-ACP + H+ + NADPH <-> 10-methyl-3-hydroxy-dodecanoyl-ACP + NADP+ in the cytosol. 10-methyl-3-oxo-dodecanoyl-ACPNADP+ oxidoreductase (EC 1.1.1.100), encoded by C22711_RS10290. MetaNetX MNXR27646.
- 10-methyl-3-hydroxy-dodecanoyl-ACP -> 10-methyl-trans-dodec-2-enoyl-ACP + H2O in the cytosol. 10-methyl-3-hydroxy-dodecanoyl-ACP hydro-lyase (EC 4.2.1.59), no gene assigned. MetaNetX MNXR27647.
- 10-methyl-trans-dodec-2-enoyl-ACP + H+ + NADH -> 10-methyl-dodecanoyl-ACP + NAD+ in the cytosol. 10-methyl-trans-dodec-2-enoyl-ACPNAD+ oxidoreductase (A-specific) (EC 1.3.1.9), encoded by C22711_RS26910. MetaNetX MNXR27710.
- 4-methyl-pentanoyl-ACP + H+ + Malonyl-[acyl-carrier protein] -> 6-methyl-3-oxo-heptanoyl-ACP + acyl carrier protein + CO2 in the cytosol. 4-methyl-pentanoyl-ACPmalonyl-[acyl-carrier-protein] C-acyltransferase (decarboxylating) (EC 2.3.1.41), encoded by C22711_RS10280 and C22711_RS10300. MetaNetX MNXR47569.
- 6-methyl-3-oxo-heptanoyl-ACP + H+ + NADPH <-> 6-methyl-3-hydroxy-heptanoyl-ACP + NADP+ in the cytosol. 6-methyl-3-oxo-heptanoyl-ACPNADP+ oxidoreductase (EC 1.1.1.100), encoded by C22711_RS10290. MetaNetX MNXR27688.
- Butyryl-ACP (n-C4:0ACP) + H+ + Malonyl-[acyl-carrier protein] -> 3-Oxohexanoyl-[acyl-carrier protein] + acyl carrier protein + CO2 in the cytosol. 3-oxoacyl-[acyl-carrier-protein] synthase (n-C6:0) (EC 2.3.1.41), encoded by (C22711_RS10300 and C22711_RS10280) or C22711_RS01555. MetaNetX MNXR81385.
- 3-Oxohexanoyl-[acyl-carrier protein] + H+ + NADPH <-> (R)-3-Hydroxyhexanoyl-[acyl-carrier protein] + NADP+ in the cytosol. 3-oxoacyl-[acyl-carrier-protein] reductase (n-C6:0) (EC 1.1.1.100), encoded by C22711_RS10290. MetaNetX MNXR68190.
- (R)-3-Hydroxyhexanoyl-[acyl-carrier protein] -> H2O + trans-Hex-2-enoyl-[acyl-carrier protein] in the cytosol. 3-hydroxyacyl-[acyl-carrier-protein] dehydratase (n-C6:0) (EC 4.2.1.59), no gene assigned. MetaNetX MNXR68177.
- H+ + NADH + trans-Hex-2-enoyl-[acyl-carrier protein] -> Hexanoyl-ACP (n-C6:0ACP) + NAD+ in the cytosol. enoyl-[acyl-carrier-protein] reductase (NADH) (n-C6:0) (EC 1.3.1.9), encoded by C22711_RS26910. MetaNetX MNXR68780.
- H+ + Hexanoyl-ACP (n-C6:0ACP) + Malonyl-[acyl-carrier protein] -> 3-Oxooctanoyl-[acyl-carrier protein] + acyl carrier protein + CO2 in the cytosol. 3-oxoacyl-[acyl-carrier-protein] synthase (n-C8:0) (EC 2.3.1.41), encoded by (C22711_RS10280 and C22711_RS10300) or C22711_RS01555. MetaNetX MNXR81386.
- 3-Oxooctanoyl-[acyl-carrier protein] + H+ + NADPH <-> (R)-3-Hydroxyoctanoyl-[acyl-carrier protein] + NADP+ in the cytosol. 3-oxoacyl-[acyl-carrier-protein] reductase (n-C8:0) (EC 1.1.1.100), encoded by C22711_RS10290. MetaNetX MNXR68191.
- (R)-3-Hydroxyoctanoyl-[acyl-carrier protein] -> H2O + trans-Oct-2-enoyl-[acyl-carrier protein] in the cytosol. 3-hydroxyacyl-[acyl-carrier-protein] dehydratase (n-C8:0) (EC 4.2.1.59), no gene assigned. MetaNetX MNXR68178.
- H+ + NADH + trans-Oct-2-enoyl-[acyl-carrier protein] -> NAD+ + Octanoyl-ACP (n-C8:0ACP) in the cytosol. enoyl-[acyl-carrier-protein] reductase (NADH) (n-C8:0) (EC 1.3.1.9), encoded by C22711_RS26910. MetaNetX MNXR68782.
- 6-methyl-heptanoyl-ACP + H+ + Malonyl-[acyl-carrier protein] -> 8-methyl-3-oxo-nonanoyl-ACP + acyl carrier protein + CO2 in the cytosol. 6-methyl-heptanoyl-ACPmalonyl-[acyl-carrier-protein] C-acyltransferase (decarboxylating) (EC 2.3.1.41), encoded by C22711_RS10280 and C22711_RS10300. MetaNetX MNXR47570.
- 8-methyl-3-oxo-nonanoyl-ACP + H+ + NADPH <-> 8-methyl-3-hydroxy-nonanoyl-ACP + NADP+ in the cytosol. 8-methyl-3-oxo-nonanoyl-ACPNADP+ oxidoreductase (EC 1.1.1.100), encoded by C22711_RS10290. MetaNetX MNXR27692.
- 8-methyl-nonanoyl-ACP + H+ + Malonyl-[acyl-carrier protein] -> 10-methyl-3-oxo-undecanoyl-ACP + acyl carrier protein + CO2 in the cytosol. 8-methyl-nonanoyl-ACPmalonyl-[acyl-carrier-protein] C-acyltransferase (decarboxylating) (EC 2.3.1.41), encoded by C22711_RS10280 and C22711_RS10300. MetaNetX MNXR47571.
- 10-methyl-3-oxo-undecanoyl-ACP + H+ + NADPH <-> 10-methyl-3-hydroxy-undecanoyl-ACP + NADP+ in the cytosol. 10-methyl-3-oxo-undecanoyl-ACPNADP+ oxidoreductase (EC 1.1.1.100), encoded by C22711_RS10290. MetaNetX MNXR27696.
- Acetyl-ACP + H+ + Malonyl-[acyl-carrier protein] -> acyl carrier protein + Acetoacetyl-ACP + CO2 in the cytosol. beta-ketoacyl-ACP synthase (EC 2.3.1.41), encoded by (C22711_RS10300 and C22711_RS10280) or C22711_RS01555. MetaNetX MNXR83172.
- Acetoacetyl-ACP + H+ + NADPH <-> (3R)-3-Hydroxyacyl-[acyl-carrier protein] + NADP+ in the cytosol. 3-oxoacyl-[acyl-carrier-protein] reductase (n-C4:0) (EC 1.1.1.100), encoded by C22711_RS10290. MetaNetX MNXR74285.
- (3R)-3-Hydroxyacyl-[acyl-carrier protein] -> But-2-enoyl-[acyl-carrier protein] + H2O in the cytosol. 3-hydroxyacyl-[acyl-carrier-protein] dehydratase (n-C4:0) (EC 4.2.1.59), no gene assigned. MetaNetX MNXR71008.
- But-2-enoyl-[acyl-carrier protein] + H+ + NADH -> Butyryl-ACP (n-C4:0ACP) + NAD+ in the cytosol. enoyl-[acyl-carrier-protein] reductase (NADH) (n-C4:0) (EC 1.3.1.9), encoded by C22711_RS26910.
- 12-methyl-trans-tridec-2-enoyl-ACP + H+ + NADH -> 12-methyl-tridecanoyl-ACP + NAD+ in the cytosol. 12-methyl-trans-tridec-2-enoyl-ACPNAD+ oxidoreductase (A-specific) (EC 1.3.1.9), encoded by C22711_RS26910. MetaNetX MNXR27723.
- 14-methyl-trans-pentadec-2-enoyl-ACP + H+ + NADH -> 14-methyl-pentadecanoyl-ACP + NAD+ in the cytosol. 14-methyl-trans-pentadec-2-enoyl-ACPNAD+ oxidoreductase (A-specific) (EC 1.3.1.9), encoded by C22711_RS26910. MetaNetX MNXR27724.
- 4-methyl-trans-pent-2-enoyl-ACP + H+ + NADH -> 4-methyl-pentanoyl-ACP + NAD+ in the cytosol. 4-methyl-trans-pent-2-enoyl-ACPNAD+ oxidoreductase (A-specific) (EC 1.3.1.9), encoded by C22711_RS26910. MetaNetX MNXR27719.
- 6-methyl-trans-hept-2-enoyl-ACP + H+ + NADH -> 6-methyl-heptanoyl-ACP + NAD+ in the cytosol. 6-methyl-trans-hept-2-enoyl-ACPNAD+ oxidoreductase (A-specific) (EC 1.3.1.9), encoded by C22711_RS26910. MetaNetX MNXR27720.
- 8-methyl-trans-non-2-enoyl-ACP + H+ + NADH -> 8-methyl-nonanoyl-ACP + NAD+ in the cytosol. 8-methyl-trans-non-2-enoyl-ACPNAD+ oxidoreductase (A-specific) (EC 1.3.1.9), encoded by C22711_RS26910. MetaNetX MNXR27721.
- ATP + CoA + tetradecanoate (n-C14:0) -> AMP + Diphosphate + Tetradecanoyl-CoA (n-C14:0CoA) in the cytosol. Fatty-Acid- Coenzyme A Ligase (Tetradecanoate) (EC 6.2.1.3), encoded by C22711_RS12205 or WP_000758422.1.
- ATP + CoA + Hexadecanoate (n-C16:0) -> AMP + Palmitoyl-CoA (n-C16:0CoA) + Diphosphate in the cytosol. C160 Fatty Acid Activation (EC 6.2.1.3), encoded by WP_000758422.1 or C22711_RS12205.
- ATP + CoA + Hexadecenoate (n-C16:1) <-> AMP + Hexadecenoyl-CoA (n-C16:1CoA) + Diphosphate in the cytosol. Fatty-Acid- Coenzyme A Ligase (Hexadecenoate), encoded by WP_000758422.1 or C22711_RS12205. MetaNetX MNXR99156.
- ATP + CoA + octadecanoate (n-C18:0) -> AMP + Diphosphate + Stearoyl-CoA (n-C18:0CoA) in the cytosol. C180 Fatty Acid Activation (EC 6.2.1.3), encoded by WP_000758422.1 or C22711_RS12205.
- ATP + CoA + octadecenoate (n-C18:1) -> AMP + Octadecenoyl-CoA (n-C18:1CoA) + Diphosphate in the cytosol. C181 Fatty Acid Activation (EC 6.2.1.3), encoded by C22711_RS12205 or WP_000758422.1.
- ATP + CoA + Fatty acid (Anteiso-C15:0) <-> fa4coa,Anteiso-C15:0 CoA Anteisopentadecanoyl-CoA + AMP + Diphosphate in the cytosol. fatty-acid--CoA ligase (ANTEISO15) (EC 6.2.1.3), encoded by C22711_RS12205 or WP_000758422.1. MetaNetX MNXR27602.
- ATP + CoA + Fatty acid (Anteiso-C17:0) <-> fa12coa,Anteiso-C17:0 CoA Anteisoheptadecanoyl-CoA + AMP + Diphosphate in the cytosol. fatty-acid--CoA ligase (ANTEISO17) (EC 6.2.1.3), encoded by C22711_RS12205 or WP_000758422.1. MetaNetX MNXR27605.
- ATP + CoA + Fatty acid (Iso-C14:0) <-> AMP + fa1coa,Iso-C14:0 CoA Isotetradecanoyl-CoA + Diphosphate in the cytosol. fatty-acid--CoA ligase (ISO14) (EC 6.2.1.3), encoded by C22711_RS12205 or WP_000758422.1. MetaNetX MNXR27601.
- ATP + CoA + Fatty acid (Iso-C15:0) <-> AMP + fa3coa,Iso-C15:0 CoA Isopentadecanoyl-CoA + Diphosphate in the cytosol. fatty-acid--CoA ligase (ISO15) (EC 6.2.1.3), encoded by C22711_RS12205 or WP_000758422.1. MetaNetX MNXR27603.
- ATP + CoA + Fatty acid (iso-C16:0) <-> AMP + fa6coa,Iso-C16:0 CoA Isohexadecanoyl-CoA + Diphosphate in the cytosol. fatty-acid--CoA ligase (ISO16) (EC 6.2.1.3), encoded by WP_000758422.1 or C22711_RS12205. MetaNetX MNXR27604.
- ATP + CoA + Fatty acid (Iso-C17:0) <-> AMP + fa11coa, Iso-C17:0 CoA Isoheptadecanoyl-CoA + Diphosphate in the cytosol. fatty-acid--CoA ligase (ISO17) (EC 6.2.1.3), encoded by WP_000758422.1 or C22711_RS12205. MetaNetX MNXR27606.
- Acetoacetyl-CoA + H+ + NADH <-> (S)-3-hydroxybutanoyl-CoA(4-) + NAD+ in the cytosol. 3-hydroxyacyl-CoA dehydrogenase (acetoacetyl-CoA) (EC 1.1.1.35), no gene assigned. MetaNetX MNXR2899.
- (S)-3-hydroxybutanoyl-CoA(4-) <-> crotonoyl-CoA(4-) + H2O in the cytosol. 3-hydroxyacyl-CoA dehydratase (3-hydroxybutanoyl-CoA) (EC 4.2.1.17), no gene assigned. MetaNetX MNXR1863.
- docosanoylcoa + H2O <-> CoA + Behenic acid + H+ in the cytosol. Palmitoyl Coenzyme A Hydrolase, encoded by C22711_RS24915 or C22711_RS02415. MetaNetX MNXR103463.
- H2O + tetracosanoyl-CoA (n-C24:0CoA) <-> CoA + H+ + lignocerate in the cytosol. Palmitoyl Coenzyme A Hydrolase (EC 3.1.2.2), encoded by C22711_RS24915 or C22711_RS02415.
- H2O + nervonyl coenzyme A <-> CoA + H+ + nervonate in the cytosol. RE3237, encoded by C22711_RS24915 or C22711_RS02415. MetaNetX MNXR103843.
- 11-cis-eicosenoyl-CoA + H2O <-> Eicosenoic acid + CoA + H+ in the cytosol. RE3238, encoded by C22711_RS24915 or C22711_RS02415. MetaNetX MNXR103844.
- cis-13-docosenoyl-CoA + H2O <-> CoA + docosenoic acid (C22:1) + H+ in the cytosol. RE3239, encoded by C22711_RS02415 or C22711_RS24915. MetaNetX MNXR103845.

Genes: C22711_RS10290, C22711_RS10300, C22711_RS10280, C22711_RS01555, C22711_RS26910, C22711_RS12205, WP_000758422.1, C22711_RS24915, C22711_RS02415